Ascorbate and aldarate metabolism in Listeria monocytogenes La111
Subsystem of Path2Models BMID000000142253, a genome-scale metabolic model of Listeria monocytogenes La111. It holds 1 reaction and 6 genes.
The model assigns no subsystems; reactions are grouped by the KEGG pathway of their KEGG reaction, so a group may be only a fragment of its pathway. Arrows are two-way because the pipeline did not curate directions.

1. R07671, EC 2.7.1.69
   ascorbate + Protein N(pi)-phospho-L-histidine <-> Protein histidine + L-ascorbate-6-phosphate  (intracellular)
   Genes: BN418_2362 or BN418_2363 or BN418_2364 or BN418_3130 or BN418_3131 or BN418_3132
   KEGG R07671